One subsystem of Path2Models BMID000000141096, a genome-scale metabolic model of Acinetobacter baumannii (strain AB0057): 15 reactions and 20 genes.
The model assigns no subsystems; reactions are grouped by the KEGG pathway of their KEGG reaction, so a group may be only a fragment of its pathway. Arrows are two-way because the pipeline did not curate directions.

reaction | equation | compartment | EC | gene rule | PMID
3-methylcrotonyl-CoA:acetyl-CoA C-acyltransferase | CoA + 5-methyl-3-oxo-4-hexenoyl-CoA ⇌ acetyl-CoA(4-) + 3-methylbut-2-enoyl-CoA | intracellular | 2.3.1.16 | AB57_0386 | -
7-methyl-3-oxo-6-octenoyl-CoA:acetyl-CoA C-acyltransferase | CoA + 7-methyl-3-oxooct-6-enoyl-CoA OK ⇌ acetyl-CoA(4-) + 5-methylhex-4-enoyl-CoA | intracellular | 2.3.1.-, 2.3.1.16 | AB57_0386 | -
R08092 | FADH2 + (2E)-5-methylhexa-2,4-dienoyl-CoA ⇌ 5-methylhex-4-enoyl-CoA + FAD | intracellular | 1.3.99.- | AB57_0147 or AB57_1593 or AB57_1865 or AB57_2481 or AB57_3390 or AB57_3391 or AB57_3563 | -
Geranoyl-CoA:carbon-dioxide ligase (ADP-forming) | 2 H(+) + 3-(4-methylpent-3-en-1-yl)pent-2-enedioyl-CoA + ADP + phosphate ⇌ ATP + bicarbonate + Geranoyl-CoA | intracellular | 6.4.1.5 | AB57_3456 or AB57_3459 | -
R08089 | AH2 + Geranoyl-CoA ⇌ citronellyll-CoA + an oxidized electron acceptor | intracellular | 1.3.99.- | AB57_3458 | -
citronellyl-CoA ligase | diphosphate(3-) + AMP + citronellyll-CoA ⇌ CoA + ATP + citronellate | intracellular | 6.2.1.- | AB57_0477 | -
R08087 | H2O + (R)-(+)-citronellal + NAD(+) ⇌ H(+) + H(+) + NADH(2-) + citronellate | intracellular | 1.2.1.- | AB57_3460 | -
R08096 | H2O + (S)-(-)-citronellal + NAD(+) ⇌ H(+) + H(+) + NADH(2-) + citronellate | intracellular | 1.2.1.- | AB57_3460 | -
3-hydroxy-5-methylhex-4-enoyl-CoA:NAD+ oxidoreductase | H(+) + NADH(2-) + 5-methyl-3-oxo-4-hexenoyl-CoA ⇌ 3-hydroxy-5-methylhex-4-enoyl-CoA + NAD(+) | intracellular | 1.1.1.35 | AB57_0387 or AB57_3357 | -
3-hydroxy-5-methylhex-4-enoyl-CoA hydro-lyase | H2O + (2E)-5-methylhexa-2,4-dienoyl-CoA ⇌ 3-hydroxy-5-methylhex-4-enoyl-CoA | intracellular | 4.2.1.-, 4.2.1.17 | AB57_0148 or AB57_0387 or AB57_1524 or AB57_3357 | -
alcohol dehydrogenase [NAD(P)+] | (R)-(+)-citronellol + NAD(+) ⇌ H(+) + NADH(2-) + (R)-(+)-citronellal | intracellular | 1.1.1.- | AB57_3460 | -
R08084 | H(+) + (R)-(+)-citronellal + NADPH ⇌ NADP(+) + (R)-(+)-citronellol | intracellular | 1.1.1.183 | AB57_3460 | -
alcohol dehydrogenase [NAD(P)+] | H(+) + NADH(2-) + (S)-(-)-citronellal ⇌ NAD(+) + (S)-(-)-citronellol | intracellular | 1.1.1.- | AB57_3460 | -
3-(4-methylpent-3-en-1-yl)-pent-2-enedioyl-CoA hydro-lyase | H2O + 3-(4-methylpent-3-en-1-yl)pent-2-enedioyl-CoA ⇌ 3-hydroxy-3-(4-methylpent-3-en-1-yl)glutaryl-CoA(5-) | intracellular | 4.2.1.57 | AB57_3457 | -
3-hydroxy-3-(4-methylpent-3-en-1-yl)glutaryl-CoA acetate-lyase (7-methyl-3-oxooct-6-enoyl-CoA-forming) | 4 H(+) + acetate + 7-methyl-3-oxooct-6-enoyl-CoA OK ⇌ 4 H(+) + 3-hydroxy-3-(4-methylpent-3-en-1-yl)glutaryl-CoA(5-) | intracellular | 4.1.3.26, 4.1.3.4 | AB57_1547 or AB57_1597 | -

Genes: AB57_0386, AB57_0387, AB57_3357, AB57_3456, AB57_3459, AB57_3457, AB57_0147, AB57_1593, AB57_1865, AB57_2481, AB57_3390, AB57_3391, AB57_3563, AB57_0148, AB57_1524, AB57_3458, AB57_0477, AB57_3460, AB57_1547, AB57_1597

Subsystem: Geraniol degradation